Propanoate metabolism in Helicobacter pylori Hp M3
Subsystem of AGORA2 Helicobacter pylori Hp M3, a genome-scale metabolic model of Helicobacter pylori Hp M3, version 2.01. It holds 7 reactions and 10 genes.
Reactions are grouped by the subsystem they have in other AGORA2 strains.

1. ATP:branched-chain-fatty-acid 1-phosphotransferase (BFAPT)
   ATP + proton + Isobutyrate, 2-Methylpropanoate ⇌ 2-Methylpropanoyl phosphate + ADP  (cytoplasm)
   Genes: WP_000909662.1

2. (S)-Methylmalonyl-CoA hydrolase (MMCOAH)
   Water + (S)-methylmalonyl-CoA(5-) ⇌ Methylmalonate + Coenzyme A + proton  (cytoplasm)
   Genes: AYS18_RS05195

3. 3-Oxopropanoate:NADP+ oxidoreductase (decarboxylating, CoA-acetylating) (MMSAD5)
   Coenzyme A + 3-oxopropanoate + Nicotinamide adenine dinucleotide phosphate ⇌ proton + Malonyl-CoA + Nicotinamide adenine dinucleotide phosphate - reduced  (cytoplasm)
   Genes: WP_000860875.1 or AYS18_RS06745

4. Malonyl CoA pyruvate carboxytransferase (MALCOAPYRCT)
   Malonyl-CoA + Pyruvate ⇌ Acetyl-CoA + Oxaloacetate  (cytoplasm)
   Genes: WP_001124618.1 or AYS18_RS02660

5. S 2 Methyl 3 oxopropanoyl CoA pyruvate carboxyltransferase (PYRCT)
   (S)-methylmalonyl-CoA(5-) + Pyruvate ⇌ Oxaloacetate + Propanoyl-CoA  (cytoplasm)
   Genes: AYS18_RS02660 or WP_001124618.1

6. Phosphate acetyltransferase (PTA2), EC 2.3.1.8
   hydrogenphosphate + Propanoyl-CoA → Coenzyme A + Propanoyl phosphate  (cytoplasm)
   Genes: WP_001191509.1 or AYS18_RS05710

7. Propionate kinase (PPAKr), EC 2.7.2.1
   ADP + Propanoyl phosphate ⇌ ATP + Propionate  (cytoplasm)
   Genes: WP_000404801.1 or AYS18_RS05705